Cofactor and Prosthetic Group Biosynthesis, Queuosine biosynthesis in Pseudomonas putida KT2440
Subsystem of iJN1463_naringenin_corrected (SBGlab/introduccion_a_FLYCOP), a genome-scale metabolic model of Pseudomonas putida KT2440. It holds 9 reactions and 3 genes.
The model file names no subsystems; reactions are grouped by the subsystem or pathway that their identifiers have in BiGG, VMH, KEGG or MetaCyc, so a group may be only a fragment of its pathway.

reaction | equation | compartment | EC | gene rule | PMID
TRNA guanosine34 transglycosylase  trnahis | 7-aminomethyl-7-deazaguanine + TRNA(His) -> Guanine + L Histidyl tRNA His preQ1 modified | cytosol | - | PP_0833 | -
S adenosylmethioninetRNA ribosyltransferase isomerase  trnahis | S-Adenosyl-L-methionine + L Histidyl tRNA His preQ1 modified -> Adenine + 2 H+ + L-Methionine + L Histidyl tRNA His epoxyqueuosine34 | cytosol | - | PP_0832 | -
Epoxyqueuosine reductase  trnahis | H+ + Nicotinamide adenine dinucleotide - reduced + L Histidyl tRNA His epoxyqueuosine34 -> H2O + Nicotinamide adenine dinucleotide + L Histidyl tRNA His queuosine34 | cytosol | - | PP_4900 | -
TRNA guanosine34 transglycosylase  trnatyr | 7-aminomethyl-7-deazaguanine + TRNA(Tyr) -> Guanine + TRNA Tyr preQ1 modified | cytosol | - | PP_0833 | -
S adenosylmethioninetRNA ribosyltransferase isomerase  trnatyr | S-Adenosyl-L-methionine + TRNA Tyr preQ1 modified -> Adenine + 2 H+ + L-Methionine + Trnatyr epoxyqueuosine34 | cytosol | - | PP_0832 | -
Epoxyqueuosine reductase  trnatyr | H+ + Nicotinamide adenine dinucleotide - reduced + Trnatyr epoxyqueuosine34 -> H2O + Nicotinamide adenine dinucleotide + TRNA tyr queuosine34 | cytosol | - | PP_4900 | -
TRNA guanosine34 transglycosylase  trnaasp | 7-aminomethyl-7-deazaguanine + TRNA(Asp) -> Guanine + TRNA Asp preQ1 modified | cytosol | - | PP_0833 | -
S adenosylmethioninetRNA ribosyltransferase isomerase  trnaasp | S-Adenosyl-L-methionine + TRNA Asp preQ1 modified -> Adenine + 2 H+ + L-Methionine + Trnaasp epoxyqueuosine34 | cytosol | - | PP_0832 | -
Epoxyqueuosine reductase  trnaasp | H+ + Nicotinamide adenine dinucleotide - reduced + Trnaasp epoxyqueuosine34 -> H2O + Nicotinamide adenine dinucleotide + TRNA asp queuosine34 | cytosol | - | PP_4900 | -

Genes: PP_4900, PP_0832, PP_0833